Gut microbiome atlas model msp_0621: Exchange and demand reactions
Organism: Intestinibacter bartlettii (metagenomic species pangenome msp_0621)
140 reactions.

Boundary reactions, boundary, both ways: Cl-; Cu2+; Mg; Ca2+; H2O; H2; Fe2+; fe3; L-Alanine; L-Arginine; L-Asparagine; L-Aspartate; L-Cysteine; L-Glutamate; L-Glutamine; L-Histidine; L-Isoleucine; L-Leucine; L-Lysine; L-Methionine; L-Phenylalanine; L-Threonine; L-Tryptophan; L-Tyrosine; L-Valine; Glycine; L-Proline; Mn2+; Co2+; Folate; H+; Zn2+; L-Serine.
Boundary reactions, boundary, closed by default: Sulfate; Nitrite; O2; H2S; Amylotriose; BIOT; Cytidine; Cytosine; D-Alanine; Deoxyguanosine; Deoxyinosine; Deoxyuridine; D-Serine; Glycerol; GSH; Guanine; Homocysteine; L-Inositol; Ornithine; PPi; XAN; (R)-3-Hydroxybutanoate; 5'-Deoxyadenosine; BET; Calomide; Cbl; Citrate; Cys-Gly; Glycolaldehyde; Maltohexaose; Methanol; N-Acetyl-D-glucosamine; PM; Putrescine; Sorbitol; Spermidine; Taurine; Thiamin; Oxidized glutathione; Adenine; Nicotinamide; 4-Hydroxybenzoate; D-Glutamate; Nitrate; Siroheme; Menaquinone 7; 2-Demethylmenaquinone 8; Menaquinone 8; Ubiquinone-8; ABEE; Neu5Ac; Nicotinamide ribonucleotide; 1,2-Diacyl-sn-glycerol dioctadecanoyl; D-Mannitol; L-Fucose; Arabinan; Amylose; Melitose; H2O2; NO; Sulfite.
Boundary reactions, boundary, leaves the system: NH3; Biomass; Butyrate; D-Lactate; Ethanol; Formate; L-Lactate; Propionate; CO2; Acetate; Succinate; Acetaldehyde; Choline; Acetoacetate; Formaldehyde; Fumarate; indol; Isovaleric acid.
Boundary reactions, boundary, enters the system: Phosphate; D-Glucose; Adenosine; AMP; Deoxyadenosine; Deoxycytidine; D-Ribose; Heme; HYXN; Inosine; LACT; L-Arabinose; Maltose; Niacin; Pyridoxal; Riboflavin; Sucrose; Thymidine; Thyminose; Uracil; Uridine; PAN; D-Fructose; D-Mannose; beta D-Galactose; Starch; Melibiose; N2.